One subsystem of gln_o2 (SBRG/MetPath), a genome-scale metabolic model of Escherichia coli str. K-12 substr. MG1655: 1 reaction.

Boundary reactions, extracellular space, both ways: D-Glucose.

Subsystem: Extracellular exchange